One subsystem of Lactobacillus plantarum strain ZS2058 (Tjmoutinho/Lactobacillus), a genome-scale metabolic model of Lactiplantibacillus plantarum: 11 reactions and 8 genes.
The model file names no subsystems; reactions are grouped by the subsystem or pathway that their identifiers have in BiGG, VMH, KEGG or MetaCyc, so a group may be only a fragment of its pathway.

- ATP + PAN <=> ADP + H+ + 4-phosphopantothenate in the cytosol. ATP:pantothenate 4'-phosphotransferase (EC 2.7.1.33), encoded by 1590_._153_._peg_._37 or 1590_._153_._peg_._37.
- CTP + L-Cysteine + 4-phosphopantothenate => PPi + CMP + 2 H+ + (R)-4'-Phosphopantothenoyl-L-cysteine in the cytosol. (R)-4'-Phosphopantothenate:L-cysteine ligase (EC 6.3.2.5), encoded by 1590_._153_._peg_._619.
- ATP + N-Pantothenoylcysteine <=> ADP + H+ + (R)-4'-Phosphopantothenoyl-L-cysteine in the cytosol. ATP:pantothenate 4'-phosphotransferase (EC 2.7.1.33), encoded by 1590_._153_._peg_._37.
- H+ + (R)-4'-Phosphopantothenoyl-L-cysteine => CO2 + Phosphopantetheine in the cytosol. N-[(R)-4'-Phosphopantothenoyl]-L-cysteine carboxy-lyase (EC 4.1.1.36), encoded by 1590_._153_._peg_._619 and 1590_._153_._peg_._619.
- ATP + Phosphopantetheine <=> PPi + Dephospho-CoA in the cytosol. ATP:pantetheine-4'-phosphate adenylyltransferase (EC 2.7.7.3), encoded by 1590_._153_._peg_._1080.
- ATP + Dephospho-CoA => ADP + CoA + H+ in the cytosol. ATP:dephospho-CoA 3'-phosphotransferase (EC 2.7.1.24), encoded by 1590_._153_._peg_._527.
- ATP + Pantetheine <=> ADP + H+ + Phosphopantetheine in the cytosol. ATP:pantothenate 4'-phosphotransferase (EC 2.7.1.33, 2.7.1.34), encoded by 1590_._153_._peg_._37.
- ATP + L-Cysteine + 4-phosphopantothenate => PPi + AMP + 2 H+ + (R)-4'-Phosphopantothenoyl-L-cysteine in the cytosol. (R)-4'-Phosphopantothenate:L-cysteine ligase (EC 6.3.2.5, 6.3.2.51), encoded by 1590_._153_._peg_._619.
- NADP + Pantoate <=> NADPH + H+ + 2-Dehydropantoate in the cytosol. (R)-Pantoate:NADP+ 2-oxidoreductase (EC 1.1.1.169), encoded by (1590_._153_._peg_._1408 or 1590_._153_._peg_._1620 or 1590_._153_._peg_._2676) or (1590_._153_._peg_._1408 or 1590_._153_._peg_._1620 or 1590_._153_._peg_._2676).
- H2O + 3-Methyl-2-oxobutanoate + 5-10-Methylenetetrahydrofolate <=> Tetrahydrofolate + 2-Dehydropantoate in the cytosol. 5,10-Methylenetetrahydrofolate:3-methyl-2-oxobutanoate hydroxymethyltransferase (EC 2.1.2.11), encoded by 1590_._153_._peg_._1558.
- CoA + apo-ACP => Adenosine 3-5-bisphosphate + ACP in the cytosol. CoA:apo-[acyl-carrier-protein] pantetheinephosphotransferase (EC 2.7.8.-, 2.7.8.7), no gene assigned.

Genes: 1590_._153_._peg_._619, 1590_._153_._peg_._527, 1590_._153_._peg_._1080, 1590_._153_._peg_._37, 1590_._153_._peg_._1408, 1590_._153_._peg_._1620, 1590_._153_._peg_._2676, 1590_._153_._peg_._1558

Subsystem: Pantothenate and CoA biosynthesis